One subsystem of EMBL GEMs Bacillus pseudofirmus OF4, a genome-scale metabolic model of Bacillus pseudofirmus OF4: 12 reactions and 9 genes.
The model file names no subsystems; reactions are grouped by the subsystem or pathway that their identifiers have in BiGG, VMH, KEGG or MetaCyc, so a group may be only a fragment of its pathway.

1. Aldehyde dehydrogenase  propanal  NAD
   H2O + Nicotinamide adenine dinucleotide + Propanal -> 2 H+ + Nicotinamide adenine dinucleotide - reduced + Propionate (n-C3:0)  (cytosol)
   Genes: WP_012957925.1

2. Aldehyde dehydrogenase  aminoacetaldehyde  NAD
   H2O + Nicotinamide adenine dinucleotide + Aminoacetaldehyde -> Glycine + H+ + Nicotinamide adenine dinucleotide - reduced  (cytosol)
   Genes: WP_012957925.1

3. Aldehyde dehydrogenase  hexanal  NAD, EC 1.2.1.3, 1.2.1.36, 1.2.1.48
   H2O + Nicotinamide adenine dinucleotide + Hexanal -> 2 H+ + Hexanoate (n-C6:0) + Nicotinamide adenine dinucleotide - reduced  (cytosol)
   Genes: WP_012957925.1

4. Arabinose reductase, EC 1.1.1.2, 1.1.1.21
   L-Arabinose + H+ + Nicotinamide adenine dinucleotide phosphate - reduced <-> Nicotinamide adenine dinucleotide phosphate + L Arabinitol  (cytosol)
   Genes: WP_041822261.1

5. FORAMD, EC 3.5.1.49
   H2O + Formamide -> Formate + Ammonium  (cytosol)

6. Glyoxalate carboligase, EC 4.1.1.47
   2 Glyoxylate + H+ -> CO2 + 2 Hydroxy 3 oxopropanoate  (cytosol)

7. 2 hydroxy 3 oxopropionate reductase  NAD, EC 1.1.1, 1.1.1.60
   (R)-Glycerate + Nicotinamide adenine dinucleotide <-> H+ + Nicotinamide adenine dinucleotide - reduced + 2 Hydroxy 3 oxopropanoate  (cytosol)
   Genes: WP_012960809.1

8. Gluconokinase, EC 2.7.1.12
   ATP + D Gluconate -> 6-Phospho-D-gluconate + ADP + H+  (cytosol)
   Genes: WP_012959586.1

9. Inositol catabolic reactions  lumped
   ATP + 2-Inosose -> ADP + Dihydroxyacetone phosphate + 2 H+ + Malonate semialdehyde  (cytosol)

10. Maltodextrin glucosidase  dextrin
   2 H2O + Dextrin -> 2 D-Glucose  (cytosol)
   Genes: WP_012960268.1

11. Succinate dehydrogenase
   Flavin adenine dinucleotide reduced [cytosol] + 2 H+ [extracellular space] + Menaquinone 7 [cytosol] -> Flavin adenine dinucleotide oxidized [cytosol] + 2 H+ [cytosol] + Menaquinol 7 [cytosol]
   Genes: WP_012959965.1 and WP_012959966.1 and WP_012959967.1

12. Tartrate decarboxylase, EC 4.1.1.73
   H+ + L-tartrate -> CO2 + (R)-Glycerate  (cytosol)
   Genes: WP_012957640.1

Subsystem: Carbohydrates and related molecules